One subsystem of Path2Models BMID000000142641, a genome-scale metabolic model of Bifidobacterium longum subsp. infantis (strain ATCC 15697 / DSM 20088 / JCM 1222 / NCTC 11817 / S12): 8 reactions and 3 genes.
The model assigns no subsystems; reactions are grouped by the KEGG pathway of their KEGG reaction, so a group may be only a fragment of its pathway. Arrows are two-way because the pipeline did not curate directions.

1. 5,10-Methylenetetrahydrofolate:glycine hydroxymethyltransferase, EC 2.1.2.1
   (6R)-5,10-methylenetetrahydrofolate + H2O + glycine <-> L-serine + (6S)-5,6,7,8-tetrahydrofolate  (intracellular)
   Genes: BLIJ_1912
   KEGG R00945

2. RXN-5341.c, EC 3.2.1.21
   H2O + linamarin <-> beta-D-glucose + 2-hydroxy-2-methylpropanenitrile  (intracellular)
   Genes: BLIJ_0630
   KEGG R10040

3. RXN-9674.c, EC 3.2.1.21
   beta-D-glucose + (2R)-2-hydroxy-2-methylbutanenitrile <-> lotaustralin + H2O  (intracellular)
   Genes: BLIJ_0630
   KEGG R10039

4. RXN-9588.c, EC 3.2.1.-, 3.2.1.21
   H2O + dhurrin <-> beta-D-glucose + (S)-4-hydroxymandelonitrile  (intracellular)
   Genes: BLIJ_0630
   KEGG R10035

5. amygdalin beta-glucosidase, EC 3.2.1.117, 3.2.1.21
   H2O + (R)-amygdalin <-> (R)-prunasin + D-glucopyranose  (intracellular)
   Genes: BLIJ_0630
   KEGG R02985

6. (R)-Prunasin beta-D-glucohydrolase, EC 3.2.1.118, 3.2.1.21
   H2O + (R)-prunasin <-> mandelonitrile + D-glucopyranose  (intracellular)
   Genes: BLIJ_0630
   KEGG R02558

7. L-aspartate:ammonia ligase (AMP-forming), EC 6.3.1.1, 6.3.5.4
   H(+) + diphosphate(3-) + AMP + L-asparagine zwitterion <-> NH4(+) + ATP + L-aspartate(1-)  (intracellular)
   Genes: BLIJ_0483
   KEGG R00483

8. L-Asparagine amidohydrolase, EC 3.5.1.1, 3.5.1.38, 3.5.5.4
   NH4(+) + L-aspartate(1-) <-> L-asparagine zwitterion + H2O  (intracellular)
   Genes: BLIJ_0483
   KEGG R00485

Subsystem: Cyanoamino acid metabolism